L-lysine biosynthesis VI in an organism or community that the file does not name
Subsystem of MGYG000313469.gff (ParkinsonLab/ChickenGIT_modeling), a genome-scale metabolic model of an organism or community that the file does not name. It holds 8 reactions and 6 genes.

1. ATP:L-aspartate 4-phosphotransferase (rxn00337_c0), EC 2.7.2.4
   ATP + L-Aspartate <-> ADP + 4-Phospho-L-aspartate  (cytosol)
   KEGG R00480; MetaNetX MNXR96085

2. L-Aspartate-4-semialdehyde:NADP+ oxidoreductase (phosphorylating) (rxn01643_c0), EC 1.2.1.11
   Phosphate + NADP + L-Aspartate4-semialdehyde <-> H+ + NADPH + 4-Phospho-L-aspartate  (cytosol)
   Genes: MGYG000313469_1_53394_52378
   KEGG R02291; MetaNetX MNXR96039

3. L-Aspartate-4-semialdehyde hydro-lyase (adding pyruvate and cyclizing) (rxn01644_c0), EC 4.3.3.7, 4.2.1.52
   Pyruvate + L-Aspartate4-semialdehyde -> H2O + H+ + (2S,4S)-4-Hydroxy-2,3,4,5-tetrahydrodipicolinate  (cytosol)
   Genes: MGYG000313469_1_52243_51377

4. 2,3,4,5-Tetrahydrodipicolinate:NAD+ oxidoreductase (rxn02928_c0), EC 1.17.1.8, 1.3.1.26
   H+ + NADH + (2S,4S)-4-Hydroxy-2,3,4,5-tetrahydrodipicolinate -> H2O + NAD + tetrahydrodipicolinate  (cytosol)
   Genes: MGYG000313469_1_51365_50616

5. 2,3,4,5-Tetrahydrodipicolinate:NADP+ oxidoreductase (rxn02929_c0), EC 1.17.1.8, 1.3.1.26
   H+ + NADPH + (2S,4S)-4-Hydroxy-2,3,4,5-tetrahydrodipicolinate -> H2O + NADP + tetrahydrodipicolinate  (cytosol)
   Genes: MGYG000313469_1_51365_50616

6. LL-2,6-Diaminoheptanedioate 2-epimerase (rxn01974_c0), EC 5.1.1.7
   LL-2,6-Diaminopimelate <-> meso-2,6-Diaminopimelate  (cytosol)
   Genes: MGYG000313469_101_960_139
   KEGG R02735; MetaNetX MNXR97143

7. meso-2,6-diaminoheptanedioate carboxy-lyase (L-lysine-forming) (rxn00313_c0), EC 4.1.1.20
   H+ + meso-2,6-Diaminopimelate -> CO2 + L-Lysine  (cytosol)
   Genes: MGYG000313469_22_23299_24585
   KEGG R00451; MetaNetX MNXR97141

8. LL-2,6-diaminoheptanedioate:2-oxoglutarate aminotransferase (rxn07441_c0), EC 2.6.1.83
   2-Oxoglutarate + LL-2,6-Diaminopimelate -> H2O + H+ + L-Glutamate + tetrahydrodipicolinate  (cytosol)
   Genes: MGYG000313469_36_17705_16554
   KEGG R07613; MetaNetX MNXR97144